AGORA2 Klebsiella pneumoniae subsp pneumoniae HS11286: Valine, leucine, and isoleucine metabolism
Organism: Klebsiella pneumoniae subsp pneumoniae HS11286
34 reactions and 39 genes.
Reactions are grouped by the subsystem they have in other AGORA2 strains.

reaction | equation | compartment | EC | gene rule | PMID
(R)-2,3-Dihydroxy-3-methylpentanoate:NADP+ oxidoreductase | (R)-2,3-Dihydroxy-3-methylpentanoate + NADP+ <=> (R)-3-Hydroxy-3-methyl-2-oxopentanoate + H+ + NADPH | cytoplasm | 1.1.1.86 | KPHS_01200 or KPHS_01200 or KPHS_01200 or KPHS_01200 | -
(S)-2-Aceto-2-hydroxybutanoate isomerase | (S)-2-Aceto-2-hydroxybutanoate <=> (R)-3-Hydroxy-3-methyl-2-oxopentanoate | cytoplasm | 1.1.1.86, 5.4.99.3 | KPHS_01200 or KPHS_01200 or KPHS_01200 or KPHS_01200 | -
acyl-CoA dehydrogenase (Isobutiryl-CoA) | 2 isobutyryl-CoA(4-) + O2 => 2 2-Methylprop-2-enoyl-CoA + 2 H2O | cytoplasm | 1.3.8.1 | KPHS_30920 or KPHS_09610 | -
(2S)-alpha-Leucine 2,3-aminomutase | L-leucine <=> (3R)-beta-Leucine | cytoplasm | - | KPHS_14460 or KPHS_37300 | -
dihydroxy-acid dehydratase (2,3-dihydroxy-3-methylbutanoate) | (R)-2,3-Dihydroxy-3-methylbutanoate => 3-methyl-2-oxobutanoate + H2O | cytoplasm | 4.2.1.9 | KPHS_01170 or KPHS_01170 | -
3-methyl-2-oxobutanoate synthase | 3-Carboxy-3-hydroxy-4-methylpentanoate + CoA + H+ <=> 3-methyl-2-oxobutanoate + Acetyl-CoA + H2O | cytoplasm | 2.3.3.13, 4.1.3.12 | KPHS_40910 or KPHS_07950 or KPHS_07950 | -
Valine Transaminase | 2-Oxoglutarate + L-valine <=> 3-methyl-2-oxobutanoate + L-glutamate | cytoplasm | 2.6.1.42, 2.6.1.6 | KPHS_01160 or KPHS_01160 | -
Valine-pyruvate aminotransferase, reversible | Pyruvate + L-valine <=> 3-methyl-2-oxobutanoate + L-alanine | cytoplasm | 2.6.1.66 | KPHS_50950 | -
Isoleucine Transaminase | 2-Oxoglutarate + L-isoleucine <=> 3-methyl-2-oxopentanoate + L-glutamate | cytoplasm | 2.6.1.42 | KPHS_01160 or KPHS_01160 | -
2-oxoisovalerate dehydrogenase (acylating; 3-methyl-2-oxopentanoate) | 3-methyl-2-oxopentanoate + CoA + NAD+ => 2-methylbutanoyl-CoA(4-) + CO2 + NADH | cytoplasm | 1.2.1.25 | - | -
(S)-2-methylbutanoyl-CoA:oxygen 2,3-oxidoreductase | 2 2-methylbutanoyl-CoA(4-) + O2 => 2 2-methylcrotonoyl-CoA(4-) + 2 H2O | cytoplasm | 1.3.8.1 | KPHS_09610 or KPHS_30920 | -
Leucine Transaminase | 2-Oxoglutarate + L-leucine <=> 4-methyl-2-oxopentanoate + L-glutamate | cytoplasm | 2.6.1.42, 2.6.1.6, 2.6.1.67 | KPHS_01160 or KPHS_01160 | -
2-oxoisovalerate dehydrogenase (acylating; 4-methyl-2-oxopentaoate) | 4-methyl-2-oxopentanoate + CoA + NAD+ <=> CO2 + Isovaleryl-CoA + NADH | cytoplasm | 1.2.1.25 | - | -
3-Methylbutanoyl-CoA:(acceptor) 2,3-oxidoreductase | FAD + Isovaleryl-CoA <=> 3-methylbut-2-enoyl-CoA(4-) + FADH2 | cytoplasm | 1.3.8.4 | KPHS_11240 or KPHS_11260 | -
Dihydroxy-acid dehydratase (2,3-dihydroxy-3-methylpentanoate) | (R)-2,3-Dihydroxy-3-methylpentanoate => 3-methyl-2-oxopentanoate + H2O | cytoplasm | 4.2.1.9 | KPHS_01170 or KPHS_01170 | -
3 hydroxyisobutyrate dehydrogenase | 3-hydroxy-2-methylpropanoate + NAD+ => 2-methyl-3-oxopropanoate + H+ + NADH | cytoplasm | 1.1.1.31 | KPHS_30350 or KPHS_01860 or KPHS_37920 | -
methylmalonate-semialdehyde dehydrogenase | 2-methyl-3-oxopropanoate + CoA + NAD+ => CO2 + NADH + Propanoyl-CoA | cytoplasm | 1.2.1.27 | KPHS_05230 | -
(2R,3S)-3-methylmalate:NAD+ oxidoreductase | D-erythro-3-Methylmalate + NAD+ => 2-Oxobutanoate + CO2 + NADH | cytoplasm | - | KPHS_07940 or KPHS_07940 | -
(S)-2-Aceto-2-hydroxybutanoate pyruvate-lyase (carboxylating) | 2-Oxobutanoate + Hydroxy ethyl Thiamin diphosphate <=> (S)-2-Aceto-2-hydroxybutanoate + Thiamine diphosphate | cytoplasm | 2.2.1.6 | (KPHS_30400 or KPHS_52450 or KPHS_01140 or KPHS_07980 or KPHS_52450) and (KPHS_52440 or KPHS_07990 or KPHS_01150) | -
pyruvatethiamin diphosphate acetaldehydetransferase | H+ + Pyruvate + Thiamine diphosphate => CO2 + Hydroxy ethyl Thiamin diphosphate | cytoplasm | 2.2.1.6 | KPHS_38120 or ((KPHS_52450 or KPHS_30400 or KPHS_52450 or KPHS_01140 or KPHS_07980) and (KPHS_52440 or KPHS_01150 or KPHS_07990)) or KPHS_30400 or KPHS_08380 or KPHS_38120 | -
2-Acetolactate pyruvate-lyase (carboxylating) | (S)-2-Acetolactate + Thiamine diphosphate <=> Hydroxy ethyl Thiamin diphosphate + Pyruvate | cytoplasm | 2.2.1.6 | ((KPHS_01150 or KPHS_07990 or KPHS_52440) and (KPHS_07980 or KPHS_01140 or KPHS_52450 or KPHS_30400 or KPHS_52450)) or KPHS_30400 | -
Lipoamide synthase | S-Acetyldihydrolipoamide + Thiamine diphosphate => Hydroxy ethyl Thiamin diphosphate + lipoamide | cytoplasm | 1.2.4.1 | KPHS_08380 | -
3-isopropylmalate dehydrogenase (EC 1.1.1.85) | 3-Carboxy-2-hydroxy-4-methylpentanoate + NAD+ <=> 3-Carboxy-4-methyl-2-oxopentanoate + H+ + NADH | cytoplasm | 1.1.1.85 | KPHS_07940 or KPHS_07940 or KPHS_07940 or KPHS_07940 | -
2-Oxo-4-methyl-3-carboxypentanoate decarboxylation | 3-Carboxy-4-methyl-2-oxopentanoate + H+ => 4-methyl-2-oxopentanoate + CO2 | cytoplasm | 1.1.1.85 | KPHS_07940 or KPHS_07940 | -
3-isopropylmalate dehydratase | 3-Carboxy-2-hydroxy-4-methylpentanoate <=> 2-Isopropylmaleate + H2O | cytoplasm | 4.2.1.33 | KPHS_07920 or KPHS_p201140 or KPHS_07930 or (KPHS_07930 and (KPHS_p201140 or KPHS_07920)) | -
2-isopropylmalate hydratase | 2-Isopropylmaleate + H2O <=> 3-Carboxy-3-hydroxy-4-methylpentanoate | cytoplasm | 4.2.1.33 | KPHS_07920 or KPHS_p201140 or KPHS_07930 or (KPHS_07930 and (KPHS_07920 or KPHS_p201140)) | -
ketol-acid reductoisomerase (2,3-dihydroxy-3-methylbutanoate) | (R)-2,3-Dihydroxy-3-methylbutanoate + NADP+ <=> (S)-2-Acetolactate + H+ + NADPH | cytoplasm | 1.1.1.86 | KPHS_01200 or KPHS_01200 or KPHS_01200 or KPHS_01200 | -
(S)-2-Acetolactate isomerase | (S)-2-Acetolactate <=> 2-Oxo-3-hydroxyisovalerate | cytoplasm | 5.4.99.3, 1.1.1.86 | KPHS_01200 or KPHS_01200 | -
ketol-acid reductoisomerase (2,3-dihydroxy-3-methylbutanoate) | (R)-2,3-Dihydroxy-3-methylbutanoate + NADP+ <=> 2-Oxo-3-hydroxyisovalerate + H+ + NADPH | cytoplasm | 1.1.1.86 | KPHS_01200 or KPHS_01200 or KPHS_01200 or KPHS_01200 | -
2-Methylacetyl-CoA thiolase | 2-methylacetoacetyl-CoA(4-) + CoA => Acetyl-CoA + Propanoyl-CoA | cytoplasm | 2.3.1.16 | KPHS_30330 or KPHS_37930 or KPHS_01850 or KPHS_26340 or KPHS_43350 or KPHS_30340 | -
(2R,3S)-2-methylmalyl-CoA hydro-lyase (2-methylfumaryl-CoA-forming) | L-erythro-3-Methylmalyl-CoA <=> H2O + H+ + Mesaconyl-CoA | cytoplasm | - | KPHS_01860 or KPHS_37920 or KPHS_23750 | -
methylmalonate-semialdehyde dehydrogenase (propanol) | CoA + NAD+ + Propanal => H+ + NADH + Propanoyl-CoA | cytoplasm | 1.2.1.27 | KPHS_42790 | -
methylmalonate-semialdehyde dehydrogenase (malonic semialdehyde) | CoA + 3-oxopropanoate + NAD+ => Acetyl-CoA + CO2 + NADH | cytoplasm | 1.2.1.27 | KPHS_05230 | -
3-oxoacid CoA-transferase (Succinyl-CoA: acetoacetate) | Acetoacetate + Succinyl-CoA => Acetoacetyl-CoA + Succinate | cytoplasm | 2.8.3.5 | KPHS_30320 or KPHS_30310 | -

Genes: KPHS_01200, KPHS_40910, KPHS_07950, KPHS_30400, KPHS_52450, KPHS_01140, KPHS_07980, KPHS_52440, KPHS_07990, KPHS_01150, KPHS_38120, KPHS_08380, KPHS_09610, KPHS_30920, KPHS_11240, KPHS_11260, KPHS_14460, KPHS_37300, KPHS_01170, KPHS_30350, KPHS_01860, KPHS_37920, KPHS_01160, KPHS_07940, KPHS_07920, KPHS_p201140, KPHS_07930, KPHS_30330, KPHS_37930, KPHS_01850, KPHS_26340, KPHS_43350, KPHS_30340, KPHS_23750, KPHS_05230, KPHS_42790, KPHS_30320, KPHS_30310, KPHS_50950